A KEGG organism pathway
Organism: Escherichia coli O104:H4 2009EL-2071 (EAEC) (Prokaryotes > Bacteria > Enterobacteria > Escherichia)
Projected from a reference pathway through KEGG orthologs, so not all of it need apply to this organism.

[Reaction sequence 1]
(1) L-Aspartate => 4-Phospho-L-aspartate. ATP + L-Aspartate <=> ADP + 4-Phospho-L-aspartate (R00480, EC 2.7.2.4). Catalysed by aspartate kinase: O3O_01600; bifunctional aspartokinase / homoserine dehydrogenase 1: thrA (O3O_03850); bifunctional aspartokinase / homoserine dehydrogenase 2: metL (O3O_01210).
(2) 4-Phospho-L-aspartate => L-Aspartate 4-semialdehyde. L-Aspartate 4-semialdehyde + Orthophosphate + NADP+ <=> 4-Phospho-L-aspartate + NADPH + H+ (R02291, EC 1.2.1.11). Catalysed by aspartate-semialdehyde dehydrogenase: O3O_23765.
(3) L-Aspartate 4-semialdehyde <=> L-Homoserine. L-Homoserine + NAD+ <=> L-Aspartate 4-semialdehyde + NADH + H+ (R01773, EC 1.1.1.3). Catalysed by bifunctional aspartokinase / homoserine dehydrogenase 1: thrA; bifunctional aspartokinase / homoserine dehydrogenase 2: metL. Alternatively: L-Homoserine + NADP+ <=> L-Aspartate 4-semialdehyde + NADPH + H+ (R01775, EC 1.1.1.3). Catalysed by bifunctional aspartokinase / homoserine dehydrogenase 1: thrA; bifunctional aspartokinase / homoserine dehydrogenase 2: metL.
(4) L-Homoserine => O-Phospho-L-homoserine. ATP + L-Homoserine <=> ADP + O-Phospho-L-homoserine (R01771, EC 2.7.1.39). Catalysed by homoserine kinase: O3O_03855.
(5) O-Phospho-L-homoserine => L-Threonine. O-Phospho-L-homoserine + H2O <=> L-Threonine + Orthophosphate (R01466, EC 4.2.3.1). Catalysed by threonine synthase: O3O_03860.

[Reaction sequence 2]
(1) 3-Phospho-D-glycerate <=> 3-Phosphonooxypyruvate. 3-Phospho-D-glycerate + NAD+ <=> 3-Phosphonooxypyruvate + NADH + H+ (R01513, EC 1.1.1.95). Catalysed by D-3-phosphoglycerate dehydrogenase / 2-oxoglutarate reductase: O3O_20745.
(2) 3-Phosphonooxypyruvate <=> O-Phospho-L-serine. O-Phospho-L-serine + 2-Oxoglutarate <=> 3-Phosphonooxypyruvate + L-Glutamate (R04173, EC 2.6.1.52). Catalysed by phosphoserine aminotransferase: O3O_08475.
(3) O-Phospho-L-serine => L-Serine. O-Phospho-L-serine + H2O <=> L-Serine + Orthophosphate (R00582, EC 3.1.3.3). Catalysed by phosphoserine phosphatase: serB (O3O_03775).

[Reaction sequence 3]
(1) Choline => Betaine aldehyde. Choline + Acceptor <=> Betaine aldehyde + Reduced acceptor (R01025, EC 1.1.99.1). Catalysed by choline dehydrogenase: O3O_05355.
(2) Betaine aldehyde => Betaine. Betaine aldehyde + NAD+ + H2O <=> Betaine + NADH + 2 H+ (R02565, EC 1.2.1.8). Catalysed by betaine-aldehyde dehydrogenase: O3O_05360. Alternatively: Betaine aldehyde + NADP+ + H2O <=> Betaine + NADPH + 2 H+ (R02566, EC 1.2.1.8). Catalysed by betaine-aldehyde dehydrogenase: O3O_05360.

[Reaction sequence 4]
(1) Glycine + Lipoylprotein <=> [Protein]-S8-aminomethyldihydrolipoyllysine + CO2 (R03425, EC 1.4.4.2). Catalysed by glycine cleavage system P protein (glycine dehydrogenase): O3O_20700.
(2) [Protein]-S8-aminomethyldihydrolipoyllysine + Tetrahydrofolate <=> Dihydrolipoylprotein + 5,10-Methylenetetrahydrofolate + Ammonia (R04125, EC 2.1.2.10). Catalysed by glycine cleavage system T protein (aminomethyltransferase): gcvT (O3O_20710).
(3) Dihydrolipoylprotein => Lipoylprotein. Dihydrolipoylprotein + NAD+ <=> Lipoylprotein + NADH + H+ (R03815, EC 1.8.1.4). Catalysed by dihydrolipoyl dehydrogenase: O3O_04400.
(4) From the substrate of step 2: Glycine + Tetrahydrofolate => Ammonia + 5,10-Methylenetetrahydrofolate. Glycine + Tetrahydrofolate + NAD+ <=> 5,10-Methylenetetrahydrofolate + Ammonia + CO2 + NADH + H+ (R01221, EC 1.4.1.27). Catalysed by glycine cleavage system P protein (glycine dehydrogenase): O3O_20700; dihydrolipoyl dehydrogenase: O3O_04400; glycine cleavage system T protein (aminomethyltransferase): gcvT; glycine cleavage system H protein: O3O_20705.

[Further reactions]
  Glycine <=> L-Serine. 5,10-Methylenetetrahydrofolate + Glycine + H2O <=> Tetrahydrofolate + L-Serine (R00945, EC 2.1.2.1). Catalysed by glycine hydroxymethyltransferase: glyA (O3O_18990).
  L-Serine => Pyruvate. L-Serine <=> Pyruvate + Ammonia (R00220, EC 4.3.1.17, 4.3.1.19). Catalysed by L-serine dehydratase: O3O_22265, O3O_20140, O3O_14745; threonine dehydratase: O3O_22290, O3O_00335.
  L-Threonine <=> Glycine. L-Threonine <=> Glycine + Acetaldehyde (R00751, EC 4.1.2.48). Catalysed by threonine aldolase: O3O_08295.
  Glycine <=> L-2-Amino-3-oxobutanoic acid. Acetyl-CoA + Glycine <=> CoA + L-2-Amino-3-oxobutanoic acid (R00371, EC 2.3.1.29). Catalysed by glycine C-acetyltransferase: O3O_24930.
  Aminoacetone => Methylglyoxal. Aminoacetone + H2O + Oxygen <=> Methylglyoxal + Ammonia + Hydrogen peroxide (R02529, EC 1.4.3.21). Catalysed by primary-amine oxidase: tynA (O3O_12090).
  Glycine <=> L-Allothreonine. L-Allothreonine <=> Glycine + Acetaldehyde (R06171, EC 4.1.2.48). Catalysed by threonine aldolase: O3O_08295.
  L-Allothreonine => L-2-Amino-3-oxobutanoic acid. L-Allothreonine + NADP+ <=> L-2-Amino-3-oxobutanoic acid + NADPH + H+ (R10851, EC 1.1.1.381). Catalysed by 3-hydroxy acid dehydrogenase / malonic semialdehyde reductase: O3O_12890.
  L-Threonine => 2-Oxobutanoate. L-Threonine <=> 2-Oxobutanoate + Ammonia (R00996, EC 4.3.1.19). Catalysed by threonine dehydratase: O3O_22290, O3O_00335.
  L-Threonine => L-2-Amino-3-oxobutanoic acid. L-Threonine + NAD+ <=> L-2-Amino-3-oxobutanoic acid + NADH + H+ (R01465, EC 1.1.1.103). Catalysed by threonine 3-dehydrogenase: tdh (O3O_24925).
  L-Serine <=> D-Serine (R00589, EC 5.1.1.10). Catalysed by amino-acid racemase: O3O_20340.
  D-Serine <=> Pyruvate. D-Serine <=> Pyruvate + Ammonia (R00221, EC 4.3.1.18). Catalysed by D-serine dehydratase: O3O_18095.
  L-Serine => Phosphatidylserine. CDP-diacylglycerol + L-Serine <=> CMP + Phosphatidylserine (R01800, EC 2.7.8.8). Catalysed by CDP-diacylglycerol---serine O-phosphatidyltransferase: pssA (O3O_19170).
  L-Serine => L-Tryptophan. L-Serine + Indoleglycerol phosphate <=> L-Tryptophan + D-Glyceraldehyde 3-phosphate + H2O (R02722, EC 4.2.1.20). Catalysed by tryptophan synthase alpha chain: trpA (O3O_11585); tryptophan synthase beta chain: O3O_11590.
  D-Glycerate <=> Hydroxypyruvate. D-Glycerate + NAD+ <=> Hydroxypyruvate + NADH + H+ (R01388, EC 1.1.1.81). Catalysed by glyoxylate/hydroxypyruvate/2-ketogluconate reductase: O3O_24580; glyoxylate/hydroxypyruvate reductase: ghrA (O3O_09910).
  D-Glycerate <=> Hydroxypyruvate. D-Glycerate + NADP+ <=> Hydroxypyruvate + NADPH + H+ (R01392, EC 1.1.1.79, 1.1.1.81). Catalysed by glyoxylate/hydroxypyruvate/2-ketogluconate reductase: O3O_24580; glyoxylate/hydroxypyruvate reductase: ghrA.
  D-Glycerate => 2-Phospho-D-glycerate. D-Glycerate + ATP <=> 2-Phospho-D-glycerate + ADP (R08572, EC 2.7.1.165). Catalysed by glycerate 2-kinase: O3O_22325, O3O_06365.
  2-Phospho-D-glycerate <=> 3-Phospho-D-glycerate (R01518, EC 5.4.2.11, 5.4.2.12). Catalysed by 2,3-bisphosphoglycerate-dependent phosphoglycerate mutase: gpmA (O3O_07395); 2,3-bisphosphoglycerate-independent phosphoglycerate mutase: O3O_24905; 2,3-bisphosphoglycerate-dependent phosphoglycerate mutase: O3O_03810.

Name of this pathway: Glycine, serine and threonine metabolism - Escherichia coli O104:H4 2009EL-2071 (EAEC)
KEGG pathway eso00260
Class: Metabolism > Amino acid metabolism

[Modules complete in this genome]
  Serine biosynthesis, glycerate-3P => serine (M00020)
  Threonine biosynthesis, aspartate => homoserine => threonine (M00018)
  Betaine biosynthesis, choline => betaine (M00555)
  Glycine cleavage system (M00621)
